Biosynthesis of cofactors - Bradyrhizobium genosp. P (part 1 of 2)
KEGG pathway bgep01240
Organism: Bradyrhizobium genosp. P (Prokaryotes > Bacteria > Alphaproteobacteria > Bradyrhizobium)
The steps and any description are KEGG's general ones. This genome's genes are matched to them by orthology.
Class: Pathway map

Cobalamin biosynthesis, aerobic, uroporphyrinogen III => precorrin 2 => cobyrinate a,c-diamide (module M00925, complete in this genome)
(1) Uroporphyrinogen III => Precorrin 2. 2 S-Adenosyl-L-methionine + Uroporphyrinogen III <=> 2 S-Adenosyl-L-homocysteine + Precorrin 2 (R03194, EC 2.1.1.107). Catalysed by uroporphyrin-III C-methyltransferase / precorrin-2 dehydrogenase / sirohydrochlorin ferrochelatase: cysG (ACP2YO_05320); uroporphyrin-III C-methyltransferase: cobA (ACP2YO_03890), cobA (ACP2YO_42505).
(2) Precorrin 2 => Precorrin 3A. S-Adenosyl-L-methionine + Precorrin 2 <=> S-Adenosyl-L-homocysteine + Precorrin 3A + H+ (R03948, EC 2.1.1.130). Catalysed by precorrin-2/cobalt-factor-2 C20-methyltransferase: ACP2YO_03855, ACP2YO_42535.
(3) Precorrin 3A => Precorrin 3B. Precorrin 3A + Oxygen + NADH + H+ <=> Precorrin 3B + NAD+ + H2O (R05217, EC 1.14.13.83). Catalysed by precorrin-3B synthase: cobG (ACP2YO_03845), cobG (ACP2YO_42545).
(4) Precorrin 3B => Precorrin 4. S-Adenosyl-L-methionine + Precorrin 3B <=> S-Adenosyl-L-homocysteine + Precorrin 4 (R05180, EC 2.1.1.131). Catalysed by precorrin-3B C17-methyltransferase / cobalt-factor III methyltransferase: cobJ (ACP2YO_03860), cobJ (ACP2YO_42530).
(5) Precorrin 4 => Precorrin 5. S-Adenosyl-L-methionine + Precorrin 4 <=> S-Adenosyl-L-homocysteine + Precorrin 5 (R05181, EC 2.1.1.133). Catalysed by precorrin-4/cobalt-precorrin-4 C11-methyltransferase: cobM (ACP2YO_03880), cobM (ACP2YO_42515).
(6) Precorrin 5 => Precorrin 6X. Precorrin 6X + Acetate + S-Adenosyl-L-homocysteine <=> Precorrin 5 + S-Adenosyl-L-methionine + H2O (R05219, EC 2.1.1.152). Catalysed by precorrin-6A synthase: cobF (ACP2YO_03895), cobF (ACP2YO_42500).
(7) Precorrin 6X => Precorrin 6Y. Precorrin 6Y + NADP+ <=> Precorrin 6X + NADPH + H+ (R05150, EC 1.3.1.54). Catalysed by precorrin-6A/cobalt-precorrin-6A reductase: ACP2YO_03865, ACP2YO_42525.
(8) Precorrin 6Y => Precorrin 8X. 2 S-Adenosyl-L-methionine + Precorrin 6Y <=> 2 S-Adenosyl-L-homocysteine + Precorrin 8X + CO2 (R05149, EC 2.1.1.132). Catalysed by precorrin-6B C5,15-methyltransferase / cobalt-precorrin-6B C5,C15-methyltransferase: cbiE (ACP2YO_03870), cbiE (ACP2YO_42520).
(9) Precorrin 8X <=> Hydrogenobyrinate (R05177, EC 5.4.99.61). Catalysed by precorrin-8X/cobalt-precorrin-8 methylmutase: ACP2YO_03850, ACP2YO_42540.
(10) Hydrogenobyrinate => Hydrogenobyrinate a,c diamide. Hydrogenobyrinate + 2 L-Glutamine + 2 ATP + 2 H2O <=> Hydrogenobyrinate a,c diamide + 2 Orthophosphate + 2 L-Glutamate + 2 ADP (R05224, EC 6.3.5.9). Catalysed by cobyrinic acid a,c-diamide synthase: ACP2YO_03885, ACP2YO_42510.
(11) Hydrogenobyrinate a,c diamide => Cob(II)yrinate a,c diamide. Hydrogenobyrinate a,c diamide + Cobalt ion + ATP + H2O <=> Cob(II)yrinate a,c diamide + Orthophosphate + ADP + H+ (R05227, EC 6.6.1.2). Catalysed by cobaltochelatase CobN: cobN (ACP2YO_03840), cobN (ACP2YO_42550); cobaltochelatase CobS: cobS (ACP2YO_46905); cobaltochelatase CobT: cobT (ACP2YO_46895).

Cobalamin biosynthesis, cobyrinate a,c-diamide => cobalamin (module M00122, complete in this genome)
(1) Cob(II)yrinate a,c diamide => Adenosyl cobyrinate a,c diamide. 2 ATP + 2 Cob(II)yrinate a,c diamide + [Reduced NADPH---hemoprotein reductase] <=> 2 Triphosphate + 2 Adenosyl cobyrinate a,c diamide + [Oxidized NADPH---hemoprotein reductase] (R12184, EC 2.5.1.17). Catalysed by cob(I)alamin adenosyltransferase: ACP2YO_05630; cob(I)alamin adenosyltransferase: cobO (ACP2YO_03825), cobO (ACP2YO_42565).
(2) Adenosyl cobyrinate a,c diamide => Adenosyl cobyrinate hexaamide. Adenosyl cobyrinate a,c diamide + 4 L-Glutamine + 4 ATP + 4 H2O <=> Adenosyl cobyrinate hexaamide + 4 L-Glutamate + 4 Orthophosphate + 4 ADP (R05225, EC 6.3.5.10). Catalysed by adenosylcobyric acid synthase: ACP2YO_03820, ACP2YO_42570.
(3) Adenosyl cobyrinate hexaamide => Adenosyl cobinamide. ATP + Adenosyl cobyrinate hexaamide + (R)-1-Aminopropan-2-ol <=> ADP + Orthophosphate + Adenosyl cobinamide (R07302, EC 6.3.1.10). Catalysed by cobalamin biosynthesis protein CobC: cobD (ACP2YO_03815), cobD (ACP2YO_42610); adenosylcobinamide-phosphate synthase: cbiB (ACP2YO_03810), cbiB (ACP2YO_42575).
(4) Adenosyl cobinamide => Adenosyl cobinamide phosphate. Adenosyl cobinamide + ATP <=> Adenosyl cobinamide phosphate + ADP (R05221, EC 2.7.1.156). Catalysed by adenosylcobinamide kinase / adenosylcobinamide-phosphate guanylyltransferase: cobU (ACP2YO_03805), cobU (ACP2YO_42580). Alternatively: Adenosyl cobinamide + GTP <=> Adenosyl cobinamide phosphate + GDP (R06558, EC 2.7.1.156). Catalysed by adenosylcobinamide kinase / adenosylcobinamide-phosphate guanylyltransferase: cobU.
- Alternative to steps 3-4: Adenosyl cobyrinate hexaamide => Adenosyl cobinamide phosphate. Adenosyl cobyrinate hexaamide + D-1-Aminopropan-2-ol O-phosphate + ATP <=> Adenosyl cobinamide phosphate + ADP + Orthophosphate (R06529, EC 6.3.1.10). Catalysed by cobalamin biosynthesis protein CobC: cobD; adenosylcobinamide-phosphate synthase: cbiB.
(5) Adenosyl cobinamide phosphate => Adenosine-GDP-cobinamide. Adenosyl cobinamide phosphate + GTP <=> Adenosine-GDP-cobinamide + Diphosphate (R05222, EC 2.7.7.62). Catalysed by adenosylcobinamide kinase / adenosylcobinamide-phosphate guanylyltransferase: cobU.
(6) New starting compound: Dimethylbenzimidazole => N1-(5-Phospho-alpha-D-ribosyl)-5,6-dimethylbenzimidazole. Nicotinate D-ribonucleotide + Dimethylbenzimidazole <=> Nicotinate + N1-(5-Phospho-alpha-D-ribosyl)-5,6-dimethylbenzimidazole + H+ (R04148, EC 2.4.2.21). Catalysed by nicotinate-nucleotide--dimethylbenzimidazole phosphoribosyltransferase: cobT (ACP2YO_03910), cobT (ACP2YO_12420), cobT (ACP2YO_42495).
(7) N1-(5-Phospho-alpha-D-ribosyl)-5,6-dimethylbenzimidazole => alpha-Ribazole. N1-(5-Phospho-alpha-D-ribosyl)-5,6-dimethylbenzimidazole + H2O <=> alpha-Ribazole + Orthophosphate (R04594, EC 3.1.3.73). Catalysed by alpha-ribazole phosphatase: ACP2YO_03900, ACP2YO_19035, ACP2YO_42630.
(8) Adenosine-GDP-cobinamide + alpha-Ribazole => Cobamide coenzyme. Cobamide coenzyme + GMP <=> Adenosine-GDP-cobinamide + alpha-Ribazole (R05223, EC 2.7.8.26). Catalysed by adenosylcobinamide-GDP ribazoletransferase: cobS (ACP2YO_03905), ACP2YO_12415, cobS (ACP2YO_42585).

Tetrahydrofolate biosynthesis, GTP => THF (module M00126, complete in this genome)
(1) GTP => Formamidopyrimidine nucleoside triphosphate. GTP + H2O <=> Formamidopyrimidine nucleoside triphosphate (R00428, EC 3.5.4.16). Catalysed by GTP cyclohydrolase IA: folE (ACP2YO_18410).
(2) Formamidopyrimidine nucleoside triphosphate => 2,5-Diaminopyrimidine nucleoside triphosphate. Formamidopyrimidine nucleoside triphosphate + H2O <=> 2,5-Diaminopyrimidine nucleoside triphosphate + Formate (R05046, EC 3.5.4.16). Catalysed by GTP cyclohydrolase IA: folE.
(3) 2,5-Diaminopyrimidine nucleoside triphosphate <=> 2,5-Diamino-6-(5'-triphosphoryl-3',4'-trihydroxy-2'-oxopentyl)-amino-4-oxopyrimidine (R05048, EC 3.5.4.16). Catalysed by GTP cyclohydrolase IA: folE.
(4) 2,5-Diamino-6-(5'-triphosphoryl-3',4'-trihydroxy-2'-oxopentyl)-amino-4-oxopyrimidine => 7,8-Dihydroneopterin 3'-triphosphate. 7,8-Dihydroneopterin 3'-triphosphate + H2O <=> 2,5-Diamino-6-(5'-triphosphoryl-3',4'-trihydroxy-2'-oxopentyl)-amino-4-oxopyrimidine (R04639, EC 3.5.4.16). Catalysed by GTP cyclohydrolase IA: folE.
(5) 7,8-Dihydroneopterin 3'-triphosphate => Dihydroneopterin phosphate. Reaction R04638. No gene is listed for this step.
(6) Dihydroneopterin phosphate => 7,8-Dihydroneopterin. Reaction R04621. No gene is listed for this step.
- Alternative to steps 5-6: 7,8-Dihydroneopterin 3'-triphosphate => 7,8-Dihydroneopterin. 7,8-Dihydroneopterin 3'-triphosphate + 3 H2O <=> 7,8-Dihydroneopterin + 3 Orthophosphate (R04620, EC 3.1.3.1). Catalysed by alkaline phosphatase D: ACP2YO_01720, ACP2YO_35075.
(7) 7,8-Dihydroneopterin => 6-(Hydroxymethyl)-7,8-dihydropterin. 7,8-Dihydroneopterin <=> Glycolaldehyde + 6-(Hydroxymethyl)-7,8-dihydropterin (R03504, EC 4.1.2.25). Catalysed by 7,8-dihydroneopterin aldolase/epimerase/oxygenase: folB (ACP2YO_31245), ACP2YO_42640.
(8) 6-(Hydroxymethyl)-7,8-dihydropterin => 6-Hydroxymethyl-7,8-dihydropterin diphosphate. ATP + 6-(Hydroxymethyl)-7,8-dihydropterin <=> AMP + 6-Hydroxymethyl-7,8-dihydropterin diphosphate (R03503, EC 2.7.6.3). Catalysed by 2-amino-4-hydroxy-6-hydroxymethyldihydropteridine diphosphokinase: folK (ACP2YO_31250).
(9) From the product of step 7: 6-(Hydroxymethyl)-7,8-dihydropterin => Dihydropteroate. 6-(Hydroxymethyl)-7,8-dihydropterin + 4-Aminobenzoate <=> Dihydropteroate + H2O (R03066, EC 2.5.1.15). Catalysed by dihydropteroate synthase: folP (ACP2YO_31240).
(10) From the product of step 8: 6-Hydroxymethyl-7,8-dihydropterin diphosphate => Dihydropteroate. 6-Hydroxymethyl-7,8-dihydropterin diphosphate + 4-Aminobenzoate <=> Diphosphate + Dihydropteroate (R03067, EC 2.5.1.15). Catalysed by dihydropteroate synthase: folP.
(11) Dihydropteroate => Dihydrofolate. ATP + Dihydropteroate + L-Glutamate <=> ADP + Orthophosphate + Dihydrofolate (R02237, EC 6.3.2.12, 6.3.2.17). Catalysed by dihydrofolate synthase / folylpolyglutamate synthase: ACP2YO_00480.
(12) Dihydrofolate <=> Tetrahydrofolate. Tetrahydrofolate + NAD+ <=> Dihydrofolate + NADH + H+ (R00936, EC 1.5.1.3). Catalysed by dihydrofolate reductase: ACP2YO_37715. Alternatively: Tetrahydrofolate + NADP+ <=> Dihydrofolate + NADPH + H+ (R00939, EC 1.5.1.3). Catalysed by dihydrofolate reductase: ACP2YO_37715.

NAD biosynthesis, aspartate => quinolinate => NAD (module M00115, complete in this genome)
(1) L-Aspartate => Iminoaspartate. L-Aspartate + Oxygen <=> Iminoaspartate + Hydrogen peroxide (R00481, EC 1.4.3.16). Catalysed by L-aspartate oxidase: ACP2YO_22600. Alternatively: L-Aspartate + NAD+ <=> Iminoaspartate + NADH + H+ (R07410, EC 1.4.1.21). Catalysed by aspartate dehydrogenase: ACP2YO_35205. Alternatively: L-Aspartate + NADP+ <=> Iminoaspartate + NADPH + H+ (R07407, EC 1.4.1.21). Catalysed by aspartate dehydrogenase: ACP2YO_35205.
(2) Iminoaspartate => Quinolinate. Quinolinate + 2 H2O + Orthophosphate <=> Iminoaspartate + Glycerone phosphate (R04292, EC 2.5.1.72). Catalysed by quinolinate synthase: nadA (ACP2YO_22605).
(3) Quinolinate => Nicotinate D-ribonucleotide. Nicotinate D-ribonucleotide + Diphosphate + CO2 <=> Quinolinate + 5-Phospho-alpha-D-ribose 1-diphosphate (R03348, EC 2.4.2.19). Catalysed by nicotinate-nucleotide pyrophosphorylase (carboxylating): nadC (ACP2YO_22595).
(4) Nicotinate D-ribonucleotide => Deamino-NAD+. ATP + Nicotinate D-ribonucleotide <=> Diphosphate + Deamino-NAD+ (R03005, EC 2.7.7.18). Catalysed by nicotinate-nucleotide adenylyltransferase: ACP2YO_02445.
(5) Deamino-NAD+ => NAD+. ATP + Deamino-NAD+ + Ammonia <=> AMP + Diphosphate + NAD+ (R00189, EC 6.3.1.5). Catalysed by NAD+ synthase: ACP2YO_28340.

Pyrimidine ribonucleotide biosynthesis, UMP => UDP/UTP,CDP/CTP (module M00052, complete in this genome)
(1) UMP <=> UDP. ATP + UMP <=> ADP + UDP (R00158, EC 2.7.4.22). Catalysed by uridylate kinase: pyrH (ACP2YO_23095).
(2) UDP <=> UTP. ATP + UDP <=> ADP + UTP (R00156, EC 2.7.4.6). Catalysed by nucleoside-diphosphate kinase: ndk (ACP2YO_26860).
(3) UTP => CTP. ATP + UTP + Ammonia <=> ADP + Orthophosphate + CTP (R00571, EC 6.3.4.2). Catalysed by CTP synthase: ACP2YO_23470. Alternatively: ATP + UTP + L-Glutamine + H2O <=> ADP + Orthophosphate + CTP + L-Glutamate (R00573, EC 6.3.4.2). Catalysed by CTP synthase: ACP2YO_23470.
(4) CTP <=> CDP. ATP + CDP <=> ADP + CTP (R00570, EC 2.7.4.6). Catalysed by nucleoside-diphosphate kinase: ndk.

Coenzyme A biosynthesis, pantothenate => CoA (module M00120, complete in this genome)
(1) Pantothenate => D-4'-Phosphopantothenate. ATP + Pantothenate <=> ADP + D-4'-Phosphopantothenate (R03018, EC 2.7.1.33). Catalysed by type I pantothenate kinase: coaA (ACP2YO_01065).
(2) D-4'-Phosphopantothenate => (R)-4'-Phosphopantothenoyl-L-cysteine. CTP + D-4'-Phosphopantothenate + L-Cysteine <=> CMP + Diphosphate + (R)-4'-Phosphopantothenoyl-L-cysteine (R04231, EC 6.3.2.5). Catalysed by phosphopantothenoylcysteine decarboxylase / phosphopantothenate---cysteine ligase: coaBC (ACP2YO_00415).
(3) (R)-4'-Phosphopantothenoyl-L-cysteine => Pantetheine 4'-phosphate. (R)-4'-Phosphopantothenoyl-L-cysteine <=> Pantetheine 4'-phosphate + CO2 (R03269, EC 4.1.1.36). Catalysed by phosphopantothenoylcysteine decarboxylase / phosphopantothenate---cysteine ligase: coaBC.
(4) Pantetheine 4'-phosphate => Dephospho-CoA. ATP + Pantetheine 4'-phosphate <=> Diphosphate + Dephospho-CoA (R03035, EC 2.7.7.3). Catalysed by pantetheine-phosphate adenylyltransferase: coaD (ACP2YO_23880).
(5) Dephospho-CoA => CoA. ATP + Dephospho-CoA <=> ADP + CoA (R00130, EC 2.7.1.24). Catalysed by dephospho-CoA kinase: coaE (ACP2YO_01150).

Biotin biosynthesis, pimeloyl-ACP/CoA => biotin (module M00123, complete in this genome)
(1) Pimeloyl-[acyl-carrier protein] => 8-Amino-7-oxononanoate. Pimeloyl-[acyl-carrier protein] + L-Alanine <=> 8-Amino-7-oxononanoate + Acyl-carrier protein + CO2 (R10124, EC 2.3.1.47). Catalysed by 8-amino-7-oxononanoate synthase: ACP2YO_12970, ACP2YO_43840.
(2) New starting compound: Pimeloyl-CoA => 8-Amino-7-oxononanoate. Pimeloyl-CoA + L-Alanine <=> 8-Amino-7-oxononanoate + CoA + CO2 (R03210, EC 2.3.1.47). Catalysed by 8-amino-7-oxononanoate synthase: ACP2YO_12970, ACP2YO_43840.
(3) 8-Amino-7-oxononanoate => 7,8-Diaminononanoate. S-Adenosyl-L-methionine + 8-Amino-7-oxononanoate <=> S-Adenosyl-4-methylthio-2-oxobutanoate + 7,8-Diaminononanoate (R03231, EC 2.6.1.62). Catalysed by adenosylmethionine---8-amino-7-oxononanoate aminotransferase: ACP2YO_43830.
(4) 7,8-Diaminononanoate => Dethiobiotin. ATP + 7,8-Diaminononanoate + CO2 <=> ADP + Orthophosphate + Dethiobiotin (R03182, EC 6.3.3.3). Catalysed by dethiobiotin synthetase: bioD (ACP2YO_12975), ACP2YO_13370, bioD (ACP2YO_43835).
(5) Dethiobiotin => Biotin. Dethiobiotin + Sulfur donor + 2 S-Adenosyl-L-methionine + 2 e- + 2 H+ <=> Biotin + 2 L-Methionine + 2 5'-Deoxyadenosine (R01078, EC 2.8.1.6). Catalysed by biotin synthase: bioB (ACP2YO_43845).

Molybdenum cofactor biosynthesis, GTP => molybdenum cofactor (module M00880, complete in this genome)
(1) GTP => (8S)-3',8-Cyclo-7,8-dihydroguanosine 5'-triphosphate. GTP + S-Adenosyl-L-methionine + Reduced acceptor <=> (8S)-3',8-Cyclo-7,8-dihydroguanosine 5'-triphosphate + 5'-Deoxyadenosine + L-Methionine + Acceptor (R09394, EC 4.1.99.22). Catalysed by GTP 3',8-cyclase: moaA (ACP2YO_28405), moaA (ACP2YO_42360).
(2) (8S)-3',8-Cyclo-7,8-dihydroguanosine 5'-triphosphate => Precursor Z. (8S)-3',8-Cyclo-7,8-dihydroguanosine 5'-triphosphate + H2O <=> Precursor Z + Diphosphate (R11372, EC 4.6.1.17). Catalysed by cyclic pyranopterin monophosphate synthase: moaC (ACP2YO_23430).
(3) Precursor Z => Molybdopterin. Precursor Z + 2 Thiocarboxy-[sulfur-carrier protein] <=> Molybdopterin + 2 Sulfur-carrier protein (R09395, EC 2.8.1.12). Catalysed by molybdopterin synthase catalytic subunit: ACP2YO_40415.
(4) Molybdopterin => Adenylated molybdopterin. ATP + Molybdopterin <=> Diphosphate + Adenylated molybdopterin (R09726, EC 2.7.7.75). Catalysed by molybdopterin adenylyltransferase: moaB (ACP2YO_11105).
(5) Adenylated molybdopterin => Molybdoenzyme molybdenum cofactor. Adenylated molybdopterin + Molybdate <=> Molybdoenzyme molybdenum cofactor + AMP + H2O (R09735, EC 2.10.1.1). Catalysed by molybdopterin molybdotransferase: glp (ACP2YO_23295), glp (ACP2YO_28645), glp (ACP2YO_29150).

Adenine ribonucleotide biosynthesis, IMP => ADP,ATP (module M00049, complete in this genome)
(1) IMP => N6-(1,2-Dicarboxyethyl)-AMP. GTP + IMP + L-Aspartate <=> GDP + Orthophosphate + N6-(1,2-Dicarboxyethyl)-AMP (R01135, EC 6.3.4.4). Catalysed by adenylosuccinate synthase: ACP2YO_07115.
(2) N6-(1,2-Dicarboxyethyl)-AMP => AMP. N6-(1,2-Dicarboxyethyl)-AMP <=> Fumarate + AMP (R01083, EC 4.3.2.2). Catalysed by adenylosuccinate lyase: purB (ACP2YO_17470).
(3) AMP => ADP. ATP + AMP <=> 2 ADP (R00127, EC 2.7.4.3). Catalysed by adenylate kinase: ACP2YO_19340.
(4) ADP => ATP. ATP + NDP <=> ADP + Nucleoside triphosphate (R00331, EC 2.7.4.6). Catalysed by nucleoside-diphosphate kinase: ndk.

C1-unit interconversion, prokaryotes (module M00140, complete in this genome)
(1) Tetrahydrofolate => 5,10-Methylenetetrahydrofolate. 5,10-Methylenetetrahydrofolate + Glycine + H2O <=> Tetrahydrofolate + L-Serine (R00945, EC 2.1.2.1). Catalysed by glycine hydroxymethyltransferase: glyA (ACP2YO_22365), glyA (ACP2YO_42760).
(2) 5,10-Methylenetetrahydrofolate <=> 5,10-Methenyltetrahydrofolate. 5,10-Methylenetetrahydrofolate + NADP+ <=> 5,10-Methenyltetrahydrofolate + NADPH (R01220, EC 1.5.1.5). Catalysed by methylenetetrahydrofolate dehydrogenase (NADP+) / methenyltetrahydrofolate cyclohydrolase: ACP2YO_01640, folD (ACP2YO_08470), ACP2YO_19650, ACP2YO_42650.
(3) 5,10-Methenyltetrahydrofolate <=> 10-Formyltetrahydrofolate. 5,10-Methenyltetrahydrofolate + H2O <=> 10-Formyltetrahydrofolate + H+ (R01655, EC 3.5.4.9). Catalysed by methylenetetrahydrofolate dehydrogenase (NADP+) / methenyltetrahydrofolate cyclohydrolase: ACP2YO_01640, folD, ACP2YO_19650, ACP2YO_42650.
(4) 10-Formyltetrahydrofolate => Tetrahydrofolate. Tetrahydrofolate + Formate + ATP <=> ADP + Orthophosphate + 10-Formyltetrahydrofolate (R00943, EC 6.3.4.3). Catalysed by formate--tetrahydrofolate ligase: ACP2YO_42735.

Lipoic acid biosynthesis, plants and bacteria, octanoyl-ACP => dihydrolipoyl-E2/H (module M00881, complete in this genome)
(1) Octanoyl-[acp] => [Lipoyl-carrier protein E2]-N6-octanoyl-L-lysine. Octanoyl-[acp] + Lipoyl-carrier protein E2 <=> [Lipoyl-carrier protein E2]-N6-octanoyl-L-lysine + Acyl-carrier protein (R12427, EC 2.3.1.181). Catalysed by lipoyl(octanoyl) transferase: lipB (ACP2YO_21355).
(2) [Lipoyl-carrier protein E2]-N6-octanoyl-L-lysine => Enzyme N6-(dihydrolipoyl)lysine. [Lipoyl-carrier protein E2]-N6-octanoyl-L-lysine + [Fe-S] cluster scaffold protein carrying a [4Fe-4S]2+ cluster + 2 S-Adenosyl-L-methionine + 2 Reduced [2Fe-2S] ferredoxin + 8 H+ <=> Enzyme N6-(dihydrolipoyl)lysine + [Fe-S] cluster scaffold protein + 2 Hydrogen sulfide + 4 Fe2+ + 2 L-Methionine + 2 5'-Deoxyadenosine + 2 Oxidized [2Fe-2S] ferredoxin (R12423, EC 2.8.1.8). Catalysed by lipoyl synthase: lipA (ACP2YO_24760).
(3) From the substrate of step 1: Octanoyl-[acp] => [Glycine cleavage system H]-N6-octanoyl-L-lysine. Octanoyl-[acp] + Glycine cleavage system H <=> [Glycine cleavage system H]-N6-octanoyl-L-lysine + Acyl-carrier protein (R12428, EC 2.3.1.181). Catalysed by lipoyl(octanoyl) transferase: lipB.
(4) [Glycine cleavage system H]-N6-octanoyl-L-lysine => Dihydrolipoylprotein. [Glycine cleavage system H]-N6-octanoyl-L-lysine + [Fe-S] cluster scaffold protein carrying a [4Fe-4S]2+ cluster + 2 S-Adenosyl-L-methionine + 2 Reduced [2Fe-2S] ferredoxin + 8 H+ <=> Dihydrolipoylprotein + [Fe-S] cluster scaffold protein + 2 Hydrogen sulfide + 4 Fe2+ + 2 L-Methionine + 2 5'-Deoxyadenosine + 2 Oxidized [2Fe-2S] ferredoxin (R12424, EC 2.8.1.8). Catalysed by lipoyl synthase: lipA.

Glutathione biosynthesis, glutamate => glutathione (module M00118, complete in this genome)
(1) L-Glutamate => gamma-L-Glutamyl-L-cysteine. ATP + L-Glutamate + L-Cysteine <=> ADP + Orthophosphate + gamma-L-Glutamyl-L-cysteine (R00894, EC 6.3.2.2). Catalysed by glutamate---cysteine ligase: ACP2YO_45205.
(2) gamma-L-Glutamyl-L-cysteine => Glutathione. ATP + gamma-L-Glutamyl-L-cysteine + Glycine <=> ADP + Orthophosphate + Glutathione (R00497, EC 6.3.2.3). Catalysed by glutathione synthase: gshB (ACP2YO_00995).

Cobalamin biosynthesis, anaerobic, uroporphyrinogen III => sirohydrochlorin => cobyrinate a,c-diamide (module M00924, partly present)
(1) Uroporphyrinogen III => Precorrin 2. Reaction R03194 (cysG, cobA), as in step 1 of module M00925.
(2) Precorrin 2 => Sirohydrochlorin. Precorrin 2 + NAD+ <=> Sirohydrochlorin + NADH + H+ (R03947, EC 1.3.1.76). Catalysed by uroporphyrin-III C-methyltransferase / precorrin-2 dehydrogenase / sirohydrochlorin ferrochelatase: cysG.
(3) Sirohydrochlorin => Cobalt-sirohydrochlorin. Reaction R05807. No gene is listed for this step.
(4) Cobalt-sirohydrochlorin => Cobalt-factor III. Cobalt-sirohydrochlorin + S-Adenosyl-L-methionine <=> Cobalt-factor III + S-Adenosyl-L-homocysteine (R05808, EC 2.1.1.151). Catalysed by precorrin-2/cobalt-factor-2 C20-methyltransferase: ACP2YO_03855, ACP2YO_42535.
(5) Cobalt-factor III => Cobalt-precorrin 4. S-Adenosyl-L-methionine + Cobalt-factor III + Reduced acceptor <=> S-Adenosyl-L-homocysteine + Cobalt-precorrin 4 + Acceptor (R11580, EC 2.1.1.272). Catalysed by precorrin-3B C17-methyltransferase / cobalt-factor III methyltransferase: cobJ.
(6) Cobalt-precorrin 4 => Cobalt-precorrin 5A. Cobalt-precorrin 4 + S-Adenosyl-L-methionine <=> Cobalt-precorrin 5A + S-Adenosyl-L-homocysteine (R05810, EC 2.1.1.271). Catalysed by precorrin-4/cobalt-precorrin-4 C11-methyltransferase: cobM.
(7) Cobalt-precorrin 5A => Cobalt-precorrin 5B. Cobalt-precorrin 5A + H2O <=> Cobalt-precorrin 5B + Acetaldehyde (R07772, EC 3.7.1.12). Catalysed by cobalt-precorrin 5A hydrolase: ACP2YO_03875.
(8) Cobalt-precorrin 5B => Cobalt-precorrin 6. Reaction R07773. No gene is listed for this step.
(9) Cobalt-precorrin 6 => Cobalt-dihydro-precorrin 6. Cobalt-precorrin 6 + NADH + H+ <=> Cobalt-dihydro-precorrin 6 + NAD+ (R05812, EC 1.3.1.106). Catalysed by precorrin-6A/cobalt-precorrin-6A reductase: ACP2YO_03865, ACP2YO_42525.
(10) Cobalt-dihydro-precorrin 6 => Cobalt-precorrin 7. Cobalt-dihydro-precorrin 6 + S-Adenosyl-L-methionine <=> Cobalt-precorrin 7 + S-Adenosyl-L-homocysteine + CO2 (R07774, EC 2.1.1.196). Catalysed by precorrin-6B C5,15-methyltransferase / cobalt-precorrin-6B C5,C15-methyltransferase: cbiE.
(11) Cobalt-precorrin 7 => Cobalt-precorrin 8. Cobalt-precorrin 7 + S-Adenosyl-L-methionine <=> Cobalt-precorrin 8 + S-Adenosyl-L-homocysteine (R07775, EC 2.1.1.289). Catalysed by precorrin-6B C5,15-methyltransferase / cobalt-precorrin-6B C5,C15-methyltransferase: cbiE.
(12) Cobalt-precorrin 8 <=> Cobyrinate (R05814, EC 5.4.99.60). Catalysed by precorrin-8X/cobalt-precorrin-8 methylmutase: ACP2YO_03850, ACP2YO_42540.
(13) Cobyrinate => Cob(II)yrinate a,c diamide. Cobyrinate + 2 L-Glutamine + 2 ATP + 2 H2O <=> Cob(II)yrinate a,c diamide + 2 L-Glutamate + 2 ADP + 2 Orthophosphate (R05815, EC 6.3.5.11). Catalysed by cobyrinic acid a,c-diamide synthase: ACP2YO_03885, ACP2YO_42510.

Heme biosynthesis, plants and bacteria, glutamate => heme (module M00121, partly present)
(1) L-Glutamate => L-Glutamyl-tRNA(Glu). tRNA(Glu) + L-Glutamate + ATP <=> L-Glutamyl-tRNA(Glu) + Diphosphate + AMP (R05578, EC 6.1.1.17). Catalysed by glutamyl-tRNA synthetase: gltX (ACP2YO_23175).
(2) L-Glutamyl-tRNA(Glu) => (S)-4-Amino-5-oxopentanoate. Reaction R04109. No gene is listed for this step.
(3) (S)-4-Amino-5-oxopentanoate => 5-Aminolevulinate. 5-Aminolevulinate <=> (S)-4-Amino-5-oxopentanoate (R02272, EC 5.4.3.8). Catalysed by glutamate-1-semialdehyde 2,1-aminomutase: ACP2YO_29990, ACP2YO_38285.
(4) 5-Aminolevulinate => Porphobilinogen. 2 5-Aminolevulinate <=> Porphobilinogen + 2 H2O (R00036, EC 4.2.1.24). Catalysed by porphobilinogen synthase: hemB (ACP2YO_22305).
(5) Porphobilinogen => Hydroxymethylbilane. 4 Porphobilinogen + H2O <=> Hydroxymethylbilane + 4 Ammonia (R00084, EC 2.5.1.61). Catalysed by hydroxymethylbilane synthase: hemC (ACP2YO_35195).
(6) Hydroxymethylbilane => Uroporphyrinogen III. Hydroxymethylbilane <=> Uroporphyrinogen III + H2O (R03165, EC 4.2.1.75). Catalysed by uroporphyrinogen-III synthase: ACP2YO_01525, ACP2YO_16320.
(7) Uroporphyrinogen III => Coproporphyrinogen III. Uroporphyrinogen III <=> Coproporphyrinogen III + 4 CO2 (R03197, EC 4.1.1.37). Catalysed by uroporphyrinogen decarboxylase: hemE (ACP2YO_10535).
(8) Coproporphyrinogen III => Protoporphyrinogen IX. Coproporphyrinogen III + Oxygen <=> Protoporphyrinogen IX + 2 CO2 + 2 H2O (R03220, EC 1.3.3.3). Catalysed by coproporphyrinogen III oxidase: hemF (ACP2YO_10965). Alternatively: Coproporphyrinogen III + 2 S-Adenosyl-L-methionine <=> Protoporphyrinogen IX + 2 CO2 + 2 L-Methionine + 2 5'-Deoxyadenosine (R06895, EC 1.3.98.3). Catalysed by oxygen-independent coproporphyrinogen III oxidase: hemN (ACP2YO_12600), ACP2YO_13140, hemN (ACP2YO_13300).
(9) Protoporphyrinogen IX => Protoporphyrin. Protoporphyrinogen IX + 3 Acceptor <=> Protoporphyrin + 3 Reduced acceptor (R12605, EC 1.3.99.-). Catalysed by protoporphyrinogen IX oxidase: hemJ (ACP2YO_01165).
(10) Protoporphyrin => Heme. Protoporphyrin + Fe2+ <=> Heme + 2 H+ (R00310, EC 4.98.1.1). Catalysed by protoporphyrin/coproporphyrin ferrochelatase: hemH (ACP2YO_09115).

Riboflavin biosynthesis, plants and bacteria, GTP => riboflavin/FMN/FAD (module M00125, partly present)
(1) GTP => 2,5-Diamino-6-(5-phospho-D-ribosylamino)pyrimidin-4(3H)-one. GTP + 4 H2O <=> Formate + 2,5-Diamino-6-(5-phospho-D-ribosylamino)pyrimidin-4(3H)-one + 2 Orthophosphate (R00425, EC 3.5.4.25). Catalysed by 3,4-dihydroxy 2-butanone 4-phosphate synthase / GTP cyclohydrolase II: ribB (ACP2YO_35050).
